Tryptophan metabolism in Laribacter hongkongensis HLHK9
Subsystem of AGORA 1.03 Laribacter hongkongensis HLHK9, a genome-scale metabolic model of Laribacter hongkongensis HLHK9. It holds 10 reactions and 14 genes.

- 2 Acetyl-CoA ⇌ Acetoacetyl-CoA + Coenzyme A in the cytosol. Acetyl Coenzyme A C-Acetyltransferase (EC 2.3.1.9), encoded by (557598.5.peg.1513 or 557598.5.peg.1068) or (557598.5.peg.204 or 557598.5.peg.1513 or 557598.5.peg.948 or 557598.5.peg.1068).
- chorismate + L-glutamine → anthranilate + L-glutamate(1-) + proton + pyruvate in the cytosol. anthranilate synthase (EC 4.1.3.27), encoded by 557598.5.peg.1410 and 557598.5.peg.1730.
- anthranilate + 5-Phospho-alpha-D-ribose 1-diphosphate → Diphosphate + N-(5-Phospho-D-ribosyl)anthranilate in the cytosol. anthranilate phosphoribosyltransferase (EC 2.4.2.18), encoded by 557598.5.peg.1409.
- N-(5-Phospho-D-ribosyl)anthranilate ⇌ 1-(2-Carboxyphenylamino)-1-deoxy-D-ribulose 5-phosphate in the cytosol. phosphoribosylanthranilate isomerase (EC 5.3.1.24), encoded by 557598.3.peg.1169.
- 1-(2-Carboxyphenylamino)-1-deoxy-D-ribulose 5-phosphate + proton → C-(3-Indolyl)-glycerol 3-phosphate + carbon dioxide + Water in the cytosol. indole-3-glycerol-phosphate synthase (EC 4.1.1.48), encoded by 557598.5.peg.1365.
- C-(3-Indolyl)-glycerol 3-phosphate + L-serine → Glyceraldehyde 3-phosphate + Water + L-tryptophan in the cytosol. tryptophan synthase (indoleglycerol phosphate) (EC 4.2.1.20), encoded by (557598.5.peg.1191 and 557598.5.peg.1192) or 557598.5.peg.2382.
- 2-Oxoglutarate + L-tryptophan ⇌ L-glutamate(1-) + Indolepyruvate in the cytosol. tryptophan transaminase (EC 2.6.1.27), encoded by 557598.3.peg.182 or 557598.3.peg.1688.
- C-(3-Indolyl)-glycerol 3-phosphate → Glyceraldehyde 3-phosphate + Indole in the cytosol. tryptophan synthase (indoleglycerol phosphate) (EC 4.1.2.8, 4.2.1.20), encoded by (557598.5.peg.1191 and 557598.5.peg.1192) or 557598.5.peg.2382.
- Indole + L-serine → Water + L-tryptophan in the cytosol. tryptophan synthase (indole) (EC 4.2.1.122, 4.2.1.20), encoded by (557598.5.peg.1191 and 557598.5.peg.1192) or 557598.5.peg.2382.
- chorismate + Ammonium → anthranilate + Water + proton + pyruvate in the cytosol. anthranilate synthase 2 (EC 4.1.3.27), encoded by 557598.5.peg.1410 and 557598.5.peg.1730.

Genes: 557598.5.peg.1513, 557598.5.peg.1068, 557598.5.peg.204, 557598.5.peg.948, 557598.5.peg.1409, 557598.5.peg.1410, 557598.5.peg.1730, 557598.5.peg.1365, 557598.3.peg.1169, 557598.5.peg.1191, 557598.5.peg.1192, 557598.5.peg.2382, 557598.3.peg.182, 557598.3.peg.1688